outputD (diCenzo-GC/Tn-Core): Histidine metabolism
Organism: an organism or community that the file does not name
10 reactions and 12 genes.
The model file names no subsystems; reactions are grouped by the subsystem or pathway that their identifiers have in BiGG, VMH, KEGG or MetaCyc, so a group may be only a fragment of its pathway.

- 2-Oxoglutarate + L-histidinol-phosphate ⇌ L-Glutamate + imidazole acetol-phosphate in the cytosol. 5-Amino-2-oxopentanoate:2-oxoglutarate aminotransferase (EC 2.6.1.9), encoded by smc03885 and (sma0387).
- ATP + PRPP → PPi + Phosphoribosyl-ATP in the cytosol. 1-(5-Phospho-D-ribosyl)-ATP:pyrophosphate phosphoribosyl-transferase (EC 2.4.2.17), encoded by smc00917 and smc00918.
- H2O + Phosphoribosyl-ATP → PPi + Phosphoribosyl-AMP in the cytosol. Phosphoribosyl-ATP pyrophosphohydrolase (EC 3.6.1.31), encoded by smc02568 and smc01004.
- H2O + Phosphoribosyl-AMP ⇌ phosphoribosylformiminoaicar-phosphate in the cytosol. 1-(5-phospho-D-ribosyl)-AMP 1,6-hydrolase (EC 3.5.4.19), encoded by smc02568 and smc01004.
- phosphoribosylformiminoaicar-phosphate ⇌ phosphoribulosylformimino-AICAR-phosphate in the cytosol. N-(5'-Phospho-D-ribosylformimino)-5-amino-1- (EC 5.3.1.16), encoded by smc02570.
- L-Glutamine + phosphoribulosylformimino-AICAR-phosphate → H+ + L-Glutamate + AICAR + D-erythro-imidazol-glycerol-phosphate in the cytosol. Imidazole-glycerol-3-phosphate synthase (EC 2.4.2.-, 4.1.3.-, 4.3.2.10), encoded by smc02569 and smc02572.
- D-erythro-imidazol-glycerol-phosphate → H2O + imidazole acetol-phosphate in the cytosol. D-erythro-1-(Imidazol-4-yl)glycerol 3-phosphate hydro-lyase (EC 4.2.1.19), encoded by smc02574.
- H2O + L-histidinol-phosphate → H+ + Phosphate + L-Histidinol in the cytosol. L-Histidinol-phosphate phosphohydrolase (EC 3.1.3.15), encoded by smc04042.
- NAD + L-Histidinol ⇌ H+ + NADH + L-Histidinal in the cytosol. L-Histidinol:NAD+ oxidoreductase (EC 1.1.1.23), encoded by smc02307.
- H2O + NAD + L-Histidinal → 2 H+ + NADH + L-Histidine in the cytosol. L-Histidinal:NAD+ oxidoreductase (EC 1.1.1.23), encoded by smc02307.

Genes: smc02568, smc01004, smc02570, smc03885, sma0387, smc02307, smc02574, smc00917, smc00918, smc02569, smc02572, smc04042